Chalmers_halov2 (helloftroy/PhD-Programs): methylerythritol phosphate pathway I
Organism: an organism or community that the file does not name
8 reactions and 7 genes.
The model file names no subsystems; reactions are grouped by the subsystem or pathway that their identifiers have in BiGG, VMH, KEGG or MetaCyc, so a group may be only a fragment of its pathway.

1. 1-deoxy-D-xylulose 5-phosphate synthase (DXS-RXN)
   Glyceraldehyde 3-phosphate + H+ + Pyruvate → CO2 + 1-deoxy-D-xylulose 5-phosphate  (cytosol)
   Genes: TD01GL003632

2. 1-deoxy-D-xylulose reductoisomerase (DXPREDISOM-RXN)
   1-deoxy-D-xylulose 5-phosphate + Nicotinamide adenine dinucleotide phosphate - reduced + H+ → 2-C-methyl-D-erythritol 4-phosphate + Nicotinamide adenine dinucleotide phosphate  (cytosol)
   Genes: TD01GL000529

3. 2-C-methyl-D-erythritol 4-phosphate cytidylyltransferase (2.7.7.60-RXN)
   2-C-methyl-D-erythritol 4-phosphate + CTP + H+ → 4-(cytidine 5'-diphospho)-2-C-methyl-D-erythritol + Diphosphate  (cytosol)
   Genes: TD01GL002930

4. 4-(cytidine 5'-diphospho)-2-C-methyl-D-erythritol kinase (2.7.1.148-RXN)
   4-(cytidine 5'-diphospho)-2-C-methyl-D-erythritol + ATP → 2-phospho-4-(cytidine 5'-diphospho)-2-C-methyl-D-erythritol + ADP + H+  (cytosol)
   Genes: TD01GL001185

5. 2-C-methyl-D-erythritol 2,4-cyclodiphosphate synthase (RXN0-302)
   2-phospho-4-(cytidine 5'-diphospho)-2-C-methyl-D-erythritol → 2-C-methyl-D-erythritol 2,4-cyclodiphosphate + CMP  (cytosol)
   Genes: TD01GL002929

6. 1-hydroxy-2-methyl-2-(E)-butenyl 4-diphosphate synthase (RXN-15878)
   2-C-methyl-D-erythritol 2,4-cyclodiphosphate + Reduced-flavodoxins → H2O + 1-hydroxy-2-methyl-2-(E)-butenyl 4-diphosphate + Oxidized-flavodoxins + H+  (cytosol)
   Genes: TD01GL000657

7. dimethylallyl-diphosphate:NAD(P)+ oxidoreductase (RXN0-884)
   1-hydroxy-2-methyl-2-(E)-butenyl 4-diphosphate + 2 H+ + 2 Reduced-ferredoxins → H2O + Dimethylallyl diphosphate + 2 Oxidized-ferredoxins  (cytosol)
   Genes: TD01GL003246

8. isopentenyl-diphosphate:NAD(P)+ oxidoreductase (ISPH2-RXN)
   1-hydroxy-2-methyl-2-(E)-butenyl 4-diphosphate + 2 H+ + 2 Reduced-ferredoxins → H2O + Isopentenyl diphosphate + 2 Oxidized-ferredoxins  (cytosol)
   Genes: TD01GL003246